Glycolysis / Gluconeogenesis in Escherichia coli str. K-12 substr. MG1655
Subsystem of m9-EX_glyc_e5.0Context_Model (extrevaro/e-merlin), a genome-scale metabolic model of Escherichia coli str. K-12 substr. MG1655. It holds 15 reactions and 24 genes.
The model file names no subsystems; reactions are grouped by the subsystem or pathway that their identifiers have in BiGG, VMH, KEGG or MetaCyc, so a group may be only a fragment of its pathway.

1. Enolase (ENO), EC 4.2.1.11
   D-Glycerate 2-phosphate ⇌ H2O + Phosphoenolpyruvate  (cytosol)
   Genes: eno [b2779]

2. Pyruvate kinase (PYK), EC 2.7.1.40
   ADP C10H12N5O10P2 + H+ + Phosphoenolpyruvate → ATP C10H12N5O13P3 + Pyruvate  (cytosol)
   Genes: pykF [b1676] or pykA [b1854]

3. Pyruvate dehydrogenase (PDH), EC 1.2.1, 1.2.1.51, 1.2.4.1
   Coenzyme A + Nicotinamide adenine dinucleotide + Pyruvate → Acetyl-CoA + CO2 + Nicotinamide adenine dinucleotide - reduced  (cytosol)
   Genes: aceE [b0114] and aceF [b0115] and lpd [b0116]

4. Phosphoenolpyruvate synthase (PPS), EC 2.7.9.2
   ATP C10H12N5O13P3 + H2O + Pyruvate → AMP C10H12N5O7P + 2 H+ + Phosphoenolpyruvate + Phosphate  (cytosol)
   Genes: ppsA [b1702]

5. Glucose-1-phosphatase (G1PPpp), EC 3.1.3.10
   D-Glucose 1-phosphate + H2O → D-Glucose + Phosphate  (periplasm)
   Genes: agp [b1002]

6. Fructose-bisphosphate aldolase (FBA), EC 4.1.2.13
   D-Fructose 1,6-bisphosphate ⇌ Dihydroxyacetone phosphate + Glyceraldehyde 3-phosphate  (cytosol)
   Genes: ydjI [b1773] or fbaB [b2097] or fbaA [b2925]

7. Triose-phosphate isomerase (TPI), EC 5.3.1.1
   Dihydroxyacetone phosphate ⇌ Glyceraldehyde 3-phosphate  (cytosol)
   Genes: tpiA [b3919]

8. Glyceraldehyde-3-phosphate dehydrogenase (GAPD), EC 1.2.1.12, 1.2.1.59
   Glyceraldehyde 3-phosphate + Nicotinamide adenine dinucleotide + Phosphate ⇌ 3-Phospho-D-glyceroyl phosphate + H+ + Nicotinamide adenine dinucleotide - reduced  (cytosol)
   Genes: gapA [b1779]

9. Phosphoglycerate kinase (PGK), EC 2.7.2.3
   3-Phospho-D-glycerate + ATP C10H12N5O13P3 ⇌ 3-Phospho-D-glyceroyl phosphate + ADP C10H12N5O10P2  (cytosol)
   Genes: pgk [b2926]

10. Fructose-bisphosphatase (FBP), EC 3.1.3.11
   D-Fructose 1,6-bisphosphate + H2O → D-Fructose 6-phosphate + Phosphate  (cytosol)
   Genes: yggF [b2930] or glpX [b3925] or fbp [b4232]

11. Glucose-6-phosphate isomerase (PGI), EC 5.3.1.9
   D-Glucose 6-phosphate ⇌ D-Fructose 6-phosphate  (cytosol)
   Genes: pgi [b4025]

12. Glucose-1-phosphate adenylyltransferase (GLGC), EC 2.7.7.27
   ATP C10H12N5O13P3 + D-Glucose 1-phosphate + H+ → ADPglucose C16H23N5O15P2 + Diphosphate  (cytosol)
   Genes: glgC [b3430]

13. Glycogen synthase (ADPGlc) (GLCS1), EC 2.4.1.21
   ADPglucose C16H23N5O15P2 → ADP C10H12N5O10P2 + Glycogen C6H10O5 + H+  (cytosol)
   Genes: glgA [b3429]

14. Hexokinase (D-glucose:ATP) (HEX1), EC 2.7.1.1, 2.7.1.2
   ATP C10H12N5O13P3 + D-Glucose → ADP C10H12N5O10P2 + D-Glucose 6-phosphate + H+  (cytosol)
   Genes: glk [b2388]

15. Phosphoglycerate mutase (PGM), EC 5.4.2.1, 5.4.2.11, 5.4.2.12
   D-Glycerate 2-phosphate ⇌ 3-Phospho-D-glycerate  (cytosol)
   Genes: gpmA [b0755] or gpmM [b3612] or ytjC [b4395]

Genes: eno, agp, ydjI, fbaB, fbaA, yggF, glpX, fbp, glgA, glgC, gapA, glk, aceE, aceF, lpd, pgi, pgk, gpmA, gpmM, ytjC, ppsA, pykF, pykA, tpiA